Porphyrin metabolism - Helicobacter cetorum MIT 99-5656
KEGG pathway hcm00860
Organism: Helicobacter cetorum MIT 99-5656 (Prokaryotes > Bacteria > Campylobacterota > Helicobacter)
Derived from the reference map by orthology, which does not show that the pathway is active here.
Class: Metabolism > Metabolism of cofactors and vitamins

## Heme biosynthesis, plants and bacteria, glutamate => heme (module M00121, complete in this genome)
1) L-Glutamate => L-Glutamyl-tRNA(Glu). tRNA(Glu) + L-Glutamate + ATP <=> L-Glutamyl-tRNA(Glu) + Diphosphate + AMP (R05578, EC 6.1.1.17). Catalysed by glutamyl-tRNA synthetase: gltX (HCD_05965).
2) L-Glutamyl-tRNA(Glu) => (S)-4-Amino-5-oxopentanoate. L-Glutamyl-tRNA(Glu) + NADPH + H+ <=> (S)-4-Amino-5-oxopentanoate + tRNA(Glu) + NADP+ (R04109, EC 1.2.1.70). Catalysed by glutamyl-tRNA reductase: hemA (HCD_06215).
3) (S)-4-Amino-5-oxopentanoate => 5-Aminolevulinate. 5-Aminolevulinate <=> (S)-4-Amino-5-oxopentanoate (R02272, EC 5.4.3.8). Catalysed by glutamate-1-semialdehyde 2,1-aminomutase: HCD_07150.
4) 5-Aminolevulinate => Porphobilinogen. 2 5-Aminolevulinate <=> Porphobilinogen + 2 H2O (R00036, EC 4.2.1.24). Catalysed by porphobilinogen synthase: HCD_03110.
5) Porphobilinogen => Hydroxymethylbilane. 4 Porphobilinogen + H2O <=> Hydroxymethylbilane + 4 Ammonia (R00084, EC 2.5.1.61). Catalysed by hydroxymethylbilane synthase: hemC (HCD_06205).
6) Hydroxymethylbilane => Uroporphyrinogen III. Hydroxymethylbilane <=> Uroporphyrinogen III + H2O (R03165, EC 4.2.1.75). Catalysed by uroporphyrinogen-III synthase: hemD (HCD_07695).
7) Uroporphyrinogen III => Coproporphyrinogen III. Uroporphyrinogen III <=> Coproporphyrinogen III + 4 CO2 (R03197, EC 4.1.1.37). Catalysed by uroporphyrinogen decarboxylase: hemE (HCD_01235).
8) Coproporphyrinogen III => Protoporphyrinogen IX. Coproporphyrinogen III + 2 S-Adenosyl-L-methionine <=> Protoporphyrinogen IX + 2 CO2 + 2 L-Methionine + 2 5'-Deoxyadenosine (R06895, EC 1.3.98.3). Catalysed by oxygen-independent coproporphyrinogen III oxidase: HCD_05260.
9) Protoporphyrinogen IX => Protoporphyrin. Protoporphyrinogen IX + 3 Acceptor <=> Protoporphyrin + 3 Reduced acceptor (R12605, EC 1.3.99.-). Catalysed by protoporphyrinogen IX oxidase: HCD_04360.
10) Protoporphyrin => Heme. Protoporphyrin + Fe2+ <=> Heme + 2 H+ (R00310, EC 4.98.1.1). Catalysed by protoporphyrin/coproporphyrin ferrochelatase: hemH (HCD_07525).

## Further reactions
* Coproporphyrin III => Fe-coproporphyrin III. Fe-coproporphyrin III + 2 H+ <=> Coproporphyrin III + Fe2+ (R11329, EC 4.99.1.9). Catalysed by protoporphyrin/coproporphyrin ferrochelatase: hemH.
* Uroporphyrinogen I => Coproporphyrinogen I. Uroporphyrinogen I <=> Coproporphyrinogen I + 4 CO2 (R04972, EC 4.1.1.37). Catalysed by uroporphyrinogen decarboxylase: hemE.
* Heme => Biliverdin-IX-delta + Fe2+. Heme + 3 Reduced acceptor + 3 Oxygen <=> Biliverdin-IX-delta + CO + Fe2+ + 3 Acceptor + 3 H2O (R11816, EC 1.14.99.58). Catalysed by heme oxygenase (biliverdin-IX-beta and delta-forming): HCD_02200.
* Heme => Biliverdin-IX-beta + Fe2+. Heme + 3 Reduced acceptor + 3 Oxygen <=> Biliverdin-IX-beta + CO + Fe2+ + 3 Acceptor + 3 H2O (R11817, EC 1.14.99.58). Catalysed by heme oxygenase (biliverdin-IX-beta and delta-forming): HCD_02200.

## Modules complete in this genome
* Heme biosynthesis, plants and bacteria, glutamate => heme (M00121)
